585528.6 (emmamglass/Gardnerella_Pangenome): Glycine, serine and threonine metabolism
Organism: Gardnerella vaginalis ATCC 14018 = JCM 11026
9 reactions and 12 genes.
The model file names no subsystems; reactions are grouped by the subsystem or pathway that their identifiers have in BiGG, VMH, KEGG or MetaCyc, so a group may be only a fragment of its pathway.
Gene identifiers with a prefix, such as bph:Bphy_6284, appear to be sequence matches in KEGG and can belong to other species.

1. Creatine amidinohydrolase (rxn01142_c), EC 3.5.3.3
   Creatine + H2O → Urea + Sarcosine  (cytosol)
   Genes: bph:Bphy_6284

2. L-O-Phosphoserine phosphohydrolase (rxn30983_c), EC 3.1.3.3
   phosphoserine + H2O → L-Serine + Phosphate  (cytosol)
   Genes: gvg:HMPREF0421_20795 or bsr:I33_1482

3. L-Serine Ammonia-Lyase (rxn32961_c), EC 4.2.1.13, 4.3.1.17, 4.3.1.19
   L-Serine → NH3 + Pyruvate  (cytosol)
   Genes: gvg:HMPREF0421_20456

4. Homoserine Dehydrogenase (rxn27933_c), EC 1.1.1.3
   L-Homoserine + NAD ⇌ L-Aspartate4-semialdehyde + NADH + H+  (cytosol)
   Genes: gvg:HMPREF0421_20315

5. Homoserine Dehydrogenase (rxn27932_c), EC 1.1.1.3
   NADP + L-Homoserine ⇌ NADPH + H+ + L-Aspartate4-semialdehyde  (cytosol)
   Genes: gvg:HMPREF0421_20315

6. Aspartate-Semialdehyde Dehydrogenase (rxn33374_c), EC 1.2.1.11
   NADPH + H+ + 4-Phospho-L-aspartate ⇌ NADP + Phosphate + L-Aspartate4-semialdehyde  (cytosol)
   Genes: kci:CKCE_0405 or gvg:HMPREF0421_20040

7. Aspartate Kinase (rxn27724_c), EC 2.7.2.4
   ATP + L-Aspartate ⇌ 4-Phospho-L-aspartate + ADP  (cytosol)
   Genes: gvg:HMPREF0421_20042 or blo:BL0493

8. ATP:L-homoserine O-phosphotransferase (rxn38153_c), EC 2.7.1.39
   ATP + L-Homoserine → ADP + H+ + O-Phospho-L-homoserine  (cytosol)
   Genes: gvg:HMPREF0421_20507 or gvg:HMPREF0421_20316

9. O-Phospho-L-homoserine phospho-lyase (adding water) (rxn31088_c), EC 4.2.3.1, 4.2.99.2
   O-Phospho-L-homoserine + H2O → L-Threonine + Phosphate  (cytosol)
   Genes: gvg:HMPREF0421_20865

Genes: bph:Bphy_6284, gvg:HMPREF0421_20795, bsr:I33_1482, gvg:HMPREF0421_20865, gvg:HMPREF0421_20315, gvg:HMPREF0421_20042, blo:BL0493, gvg:HMPREF0421_20507, gvg:HMPREF0421_20316, kci:CKCE_0405, gvg:HMPREF0421_20040, gvg:HMPREF0421_20456